Pathway: Penicillin and cephalosporin biosynthesis - Pedobacter sp. PACM 27299
KEGG pathway pep00311
Organism: Pedobacter sp. PACM 27299 (Prokaryotes > Bacteria > Bacteroidota > Pedobacter)
The steps and any description are KEGG's general ones. This genome's genes are matched to them by orthology.
Class: Metabolism > Biosynthesis of other secondary metabolites

## Reactions
  Penicillin => 6-Aminopenicillanate. Penicillin + H2O <=> Carboxylate + 6-Aminopenicillanate (R02170, EC 3.5.1.11). Catalysed by penicillin G amidase: AQ505_04750.
  Penicillin => Penicilloic acid. Penicillin + H2O <=> Penicilloic acid (R06363, EC 3.5.2.6). Catalysed by beta-lactamase class A: AQ505_13085.
